A KEGG organism pathway
Organism: Burkholderia thailandensis H0587 (Prokaryotes > Bacteria > Betaproteobacteria > Burkholderia)
The steps and any description are KEGG's general ones. This genome's genes are matched to them by orthology.

Reactions
5-Carboxy-2-pentenoyl-CoA => (3S)-3-Hydroxyadipyl-CoA. 5-Carboxy-2-pentenoyl-CoA + H2O <=> (3S)-3-Hydroxyadipyl-CoA (R06942, EC 4.2.1.17). Catalysed by enoyl-CoA hydratase: BTL_769; 3-hydroxyacyl-CoA dehydrogenase / enoyl-CoA hydratase / 3-hydroxybutyryl-CoA epimerase: BTL_306.
(3S)-3-Hydroxyadipyl-CoA => 3-Oxoadipyl-CoA. (3S)-3-Hydroxyadipyl-CoA + NAD+ <=> 3-Oxoadipyl-CoA + NADH + H+ (R06941, EC 1.1.1.35). Catalysed by 3-hydroxyacyl-CoA dehydrogenase / enoyl-CoA hydratase / 3-hydroxybutyryl-CoA epimerase: BTL_306.
Cyclohexyl isocyanide => N-Cyclohexylformamide. N-Cyclohexylformamide <=> Cyclohexyl isocyanide + H2O (R05771, EC 4.2.1.103). Catalysed by cyclohexyl-isocyanide hydratase: BTL_5633.
Cyclohexane => Cyclohexanol. Cyclohexane + Oxygen + NADH + H+ <=> Cyclohexanol + NAD+ + H2O (R06945, EC 1.14.15.3). Catalysed by alkane 1-monooxygenase: BTL_1506.

The pathway described above: Caprolactam degradation - Burkholderia thailandensis H0587
KEGG pathway btz00930
Class: Metabolism > Xenobiotics biodegradation and metabolism
